One subsystem of iECDH10B_1368 (pascalaldo/bigg_models_data), a genome-scale metabolic model of an organism or community that the file does not name: 38 reactions and 29 genes.

1. D-alanine-D-alanine dipeptidase, EC 3.4.13.22
   D-Alanyl-D-alanine + H2O -> 2 D-Alanine  (cytosol)
   Genes: ECDH10B_1619

2. murein D,D-endopeptidase (murein3px4p) (periplasm)
   two disacharide linked murein units, tripeptide crosslinked tetrapeptide (A2pm->D-ala) (middle of chain) + H2O -> two linked disacharide tetrapeptide and tripeptide murein units (uncrosslinked, middle of chain)  (periplasm)
   Genes: ECDH10B_3356 or ECDH10B_2490 or ECDH10B_2290

3. murein lytic transglycosylase (murein4p3p) (periplasm)
   two linked disacharide tetrapeptide and tripeptide murein units (uncrosslinked, middle of chain) -> N-Acetyl-D-glucosamine(anhydrous)N-Acetylmuramyl-tripeptide + N-Acetyl-D-glucosamine(anhydrous)N-Acetylmuramyl-tetrapeptide  (periplasm)
   Genes: ECDH10B_1246 or ECDH10B_2726 or ECDH10B_3138 or ECDH10B_4550 or ECDH10B_2983 or ECDH10B_2869

4. N-Acetyl-D-glucosamine(anhydrous)N-Acetylmuramyl-tripeptide amidase (periplasm)
   N-Acetyl-D-glucosamine(anhydrous)N-Acetylmuramyl-tripeptide + H2O -> N-Acetyl-D-glucosamine(anhydrous)N-Acetylmuramic acid + L-alanine-D-glutamate-meso-2,6-diaminoheptanedioate  (periplasm)
   Genes: ECDH10B_2600 or ECDH10B_2987 or ECDH10B_4364

5. tripeptide (LalaDgluMdap) transport via ABC system (periplasm)
   H2O [cytosol] + L-alanine-D-glutamate-meso-2,6-diaminoheptanedioate [periplasm] + ATP [cytosol] -> L-alanine-D-glutamate-meso-2,6-diaminoheptanedioate [cytosol] + H+ [cytosol] + Phosphate [cytosol] + ADP [cytosol]
   Genes: ECDH10B_1449 and ECDH10B_1306 and ECDH10B_1307 and ECDH10B_1308 and ECDH10B_1309

6. L-alanyl-gamma-D-glutamyl-meso-diaminopimelate hydrolase
   L-alanine-D-glutamate-meso-2,6-diaminoheptanedioate + H2O -> meso-2,6-Diaminoheptanedioate + L-alanine-D-glutamate  (cytosol)
   Genes: ECDH10B_1445

7. L-alanyl-gamma-glutamate epimerase, EC 5.1.1.20
   L-alanine-D-glutamate <-> L-alanine-L-glutamate  (cytosol)
   Genes: ECDH10B_1444

8. L-alanyl-gamma-L-glutamate peptidase, EC 3.4.13.18
   H2O + L-alanine-L-glutamate -> L-Glutamate + L-Alanine  (cytosol)
   Genes: ECDH10B_0219

9. UDP-N-acetylmuramate:L-alanyl-gamma-D-glutamyl-meso-diaminopimelate ligase
   L-alanine-D-glutamate-meso-2,6-diaminoheptanedioate + UDP-N-acetylmuramate + ATP -> Phosphate + H+ + UDP-N-acetylmuramoyl-L-alanyl-D-gamma-glutamyl-meso-2,6-diaminopimelate + ADP  (cytosol)
   Genes: ECDH10B_4428

10. GlcNAc-anhMurNAc transport in via proton symport (periplasm)
   N-Acetyl-D-glucosamine(anhydrous)N-Acetylmuramic acid [periplasm] + H+ [periplasm] -> N-Acetyl-D-glucosamine(anhydrous)N-Acetylmuramic acid [cytosol] + H+ [cytosol]
   Genes: ECDH10B_0389

11. N-Acetyl-D-glucosamine(anhydrous)N-Acetylmuramyl beta -1,4-N-acetylglucosaminidase
   N-Acetyl-D-glucosamine(anhydrous)N-Acetylmuramic acid + H2O -> 1,6-anhydrous-N-Acetylmuramate + N-Acetyl-D-glucosamine  (cytosol)
   Genes: ECDH10B_1179

12. N-acetylglucosamine kinase, EC 2.7.1.59
   N-Acetyl-D-glucosamine + ATP -> H+ + ADP + N-Acetyl-D-glucosamine 6-phosphate  (cytosol)
   Genes: ECDH10B_1191

13. 1,6-anhydrous-N-Acetylmuramate kinase
   H2O + 1,6-anhydrous-N-Acetylmuramate + ATP -> H+ + ADP + N-acetylmuramate 6-phosphate  (cytosol)
   Genes: ECDH10B_1774

14. GlcNAc-anhMurNAc tripeptide transport in via proton symport (periplasm)
   N-Acetyl-D-glucosamine(anhydrous)N-Acetylmuramyl-tripeptide [periplasm] + H+ [periplasm] -> H+ [cytosol] + N-Acetyl-D-glucosamine(anhydrous)N-Acetylmuramyl-tripeptide [cytosol]
   Genes: ECDH10B_0389

15. N-Acetyl-D-glucosamine(anhydrous)N-Acetylmuramyl-tripeptide amidase
   H2O + N-Acetyl-D-glucosamine(anhydrous)N-Acetylmuramyl-tripeptide -> L-alanine-D-glutamate-meso-2,6-diaminoheptanedioate + N-Acetyl-D-glucosamine(anhydrous)N-Acetylmuramic acid  (cytosol)
   Genes: ECDH10B_0090

16. N-Acetyl-D-glucosamine(anhydrous)N-Acetylmuramyl-tripeptide beta -1,4-N-acetylglucosaminidase
   H2O + N-Acetyl-D-glucosamine(anhydrous)N-Acetylmuramyl-tripeptide -> N-Acetyl-D-glucosamine + 1,6-anhydrous-N-Acetylmuramyl-tripeptide  (cytosol)
   Genes: ECDH10B_1179

17. anhydrous-N-Acetylmuramyl-tripeptide amidase
   H2O + 1,6-anhydrous-N-Acetylmuramyl-tripeptide -> L-alanine-D-glutamate-meso-2,6-diaminoheptanedioate + 1,6-anhydrous-N-Acetylmuramate  (cytosol)
   Genes: ECDH10B_0090

18. N-Acetyl-D-glucosamine(anhydrous)N-Acetylmuramyl-tetrapeptide amidase (periplasm)
   H2O + N-Acetyl-D-glucosamine(anhydrous)N-Acetylmuramyl-tetrapeptide -> L-alanine-D-glutamate-meso-2,6-diaminoheptanedioate-D-alanine + N-Acetyl-D-glucosamine(anhydrous)N-Acetylmuramic acid  (periplasm)
   Genes: ECDH10B_2600 or ECDH10B_2987 or ECDH10B_4364

19. tetrapeptide L,D-carboxypeptidase (periplasm)
   L-alanine-D-glutamate-meso-2,6-diaminoheptanedioate-D-alanine + H2O -> D-Alanine + L-alanine-D-glutamate-meso-2,6-diaminoheptanedioate  (periplasm)

20. tetrapeptide (LalaDgluMdapDala) transport via ABC system (periplasm)
   L-alanine-D-glutamate-meso-2,6-diaminoheptanedioate-D-alanine [periplasm] + H2O [cytosol] + ATP [cytosol] -> H+ [cytosol] + L-alanine-D-glutamate-meso-2,6-diaminoheptanedioate-D-alanine [cytosol] + ADP [cytosol] + Phosphate [cytosol]
   Genes: ECDH10B_1305 and ECDH10B_1306 and ECDH10B_1307 and ECDH10B_1308 and ECDH10B_1309

21. tetrapeptide L,D-carboxypeptidase
   H2O + L-alanine-D-glutamate-meso-2,6-diaminoheptanedioate-D-alanine -> L-alanine-D-glutamate-meso-2,6-diaminoheptanedioate + D-Alanine  (cytosol)
   Genes: ECDH10B_1245

22. UDP-N-acetylmuramate:L-alanyl-gamma-D-glutamyl-meso-diaminopimelate-D-alanine ligase
   UDP-N-acetylmuramate + ATP + L-alanine-D-glutamate-meso-2,6-diaminoheptanedioate-D-alanine -> Phosphate + UDP-N-acetylmuramoyl-L-alanyl-D-gamma-glutamyl-meso-2,6-diaminopimelate-D-alanine + H+ + ADP  (cytosol)
   Genes: ECDH10B_4428

23. UDP-N-acetylmuramoyl-L-alanyl-D-gamma-glutamyl-meso-2,6-diaminopimelate-D-alanine L,D-carboxypeptidase
   H2O + UDP-N-acetylmuramoyl-L-alanyl-D-gamma-glutamyl-meso-2,6-diaminopimelate-D-alanine -> UDP-N-acetylmuramoyl-L-alanyl-D-gamma-glutamyl-meso-2,6-diaminopimelate + D-Alanine  (cytosol)
   Genes: ECDH10B_1245

24. N-Acetyl-D-glucosamine(anhydrous)N-Acetylmuramyl-tetrapeptide L,D-carboxypeptidase (periplasmic)
   N-Acetyl-D-glucosamine(anhydrous)N-Acetylmuramyl-tetrapeptide + H2O -> D-Alanine + N-Acetyl-D-glucosamine(anhydrous)N-Acetylmuramyl-tripeptide  (periplasm)

25. GlcNAc-anhMurNAc tetrapeptide transport in via proton symport (periplasm)
   H+ [periplasm] + N-Acetyl-D-glucosamine(anhydrous)N-Acetylmuramyl-tetrapeptide [periplasm] -> N-Acetyl-D-glucosamine(anhydrous)N-Acetylmuramyl-tetrapeptide [cytosol] + H+ [cytosol]
   Genes: ECDH10B_0389

26. N-Acetyl-D-glucosamine(anhydrous)N-Acetylmuramyl-tetrapeptide amidase
   N-Acetyl-D-glucosamine(anhydrous)N-Acetylmuramyl-tetrapeptide + H2O -> N-Acetyl-D-glucosamine(anhydrous)N-Acetylmuramic acid + L-alanine-D-glutamate-meso-2,6-diaminoheptanedioate-D-alanine  (cytosol)
   Genes: ECDH10B_0090

27. N-Acetyl-D-glucosamine(anhydrous)N-Acetylmuramyl-tetrapeptide L,D-carboxypeptidase
   N-Acetyl-D-glucosamine(anhydrous)N-Acetylmuramyl-tetrapeptide + H2O -> N-Acetyl-D-glucosamine(anhydrous)N-Acetylmuramyl-tripeptide + D-Alanine  (cytosol)
   Genes: ECDH10B_1245

28. N-Acetyl-D-glucosamine(anhydrous)N-Acetylmuramyl-tetrapeptide beta -1,4-N-acetylglucosaminidase
   H2O + N-Acetyl-D-glucosamine(anhydrous)N-Acetylmuramyl-tetrapeptide -> N-Acetyl-D-glucosamine + 1,6-anhydrous-N-Acetylmuramyl-tetrapeptide  (cytosol)
   Genes: ECDH10B_1179

29. anhydrous-N-Acetylmuramyl-tetrapeptide amidase
   H2O + 1,6-anhydrous-N-Acetylmuramyl-tetrapeptide -> 1,6-anhydrous-N-Acetylmuramate + L-alanine-D-glutamate-meso-2,6-diaminoheptanedioate-D-alanine  (cytosol)
   Genes: ECDH10B_0090

30. anhydrous-N-Acetylmuramyl-tetrapeptide L,D-carboxypeptidase
   H2O + 1,6-anhydrous-N-Acetylmuramyl-tetrapeptide -> D-Alanine + 1,6-anhydrous-N-Acetylmuramyl-tripeptide  (cytosol)
   Genes: ECDH10B_1245

31. murein D,D-endopeptidase (murein5px4p) (periplasm)
   two disacharide linked murein units, pentapeptide crosslinked tetrapeptide (A2pm->D-ala) (middle of chain) + H2O -> two linked disacharide pentapeptide and tetrapeptide murein units (uncrosslinked, middle of chain)  (periplasm)
   Genes: ECDH10B_3356 or ECDH10B_2490 or ECDH10B_2290

32. murein D,D-endopeptidase (murein4px4px4p) (periplasm)
   H2O + three disacharide linked murein units (tetrapeptide crosslinked tetrapeptide (A2pm->D-ala) & tetrapeptide corsslinked tetrapeptide (A2pm->D-ala)) (middle of chain) -> three disacharide linked murein units (tetrapeptide crosslinked tetrapeptide (A2pm->D-ala), one uncrosslinked tetrapaptide) (middle of chain)  (periplasm)
   Genes: ECDH10B_3356 or ECDH10B_2490 or ECDH10B_2290

33. murein lytic transglycosylase (murein4px4p4p) (periplasm)
   three disacharide linked murein units (tetrapeptide crosslinked tetrapeptide (A2pm->D-ala), one uncrosslinked tetrapaptide) (middle of chain) -> N-Acetyl-D-glucosamine(anhydrous)N-Acetylmuramyl-tetrapeptide + two disacharide linked murein units, tetrapeptide corsslinked tetrapeptide (A2pm->D-ala) (middle of chain)  (periplasm)
   Genes: ECDH10B_2869 or ECDH10B_1246 or ECDH10B_3138 or ECDH10B_2726 or ECDH10B_4550 or ECDH10B_2983

34. murein D,D-endopeptidase (murein4px4p) (periplasm)
   two disacharide linked murein units, tetrapeptide corsslinked tetrapeptide (A2pm->D-ala) (middle of chain) + H2O -> two linked disacharide tetrapeptide murein units (uncrosslinked, middle of chain)  (periplasm)
   Genes: ECDH10B_3356 or ECDH10B_2490 or ECDH10B_2290

35. murein lytic transglycosylase (murein4p4p) (periplasm)
   two linked disacharide tetrapeptide murein units (uncrosslinked, middle of chain) -> 2 N-Acetyl-D-glucosamine(anhydrous)N-Acetylmuramyl-tetrapeptide  (periplasm)
   Genes: ECDH10B_2726 or ECDH10B_3138 or ECDH10B_4550 or ECDH10B_2983 or ECDH10B_2869 or ECDH10B_1246

36. murein L,D-endopeptidase (murein3px3p) (periplasm)
   H2O + two disacharide linked murein units, tripeptide crosslinked tripeptide (A2pm->A2pm) (middle of chain) -> two linked disacharide tripeptide murein units (uncrosslinked, middle of chain)  (periplasm)

37. murein lytic transglycosylase (murein3p3p) (periplasm)
   two linked disacharide tripeptide murein units (uncrosslinked, middle of chain) -> 2 N-Acetyl-D-glucosamine(anhydrous)N-Acetylmuramyl-tripeptide  (periplasm)
   Genes: ECDH10B_1246 or ECDH10B_3138 or ECDH10B_2726 or ECDH10B_4550 or ECDH10B_2983 or ECDH10B_2869

38. murein L,D-endopeptidase (murein5px3p) (periplasm)
   two disacharide linked murein units, pentapeptide corsslinked tripeptide (A2pm->A2pm) (middle of chain) + H2O -> two linked disacharide pentapeptide and tripeptide murein units (uncrosslinked, middle of chain)  (periplasm)

Subsystem: Murein Recycling